# Cationic antimicrobial peptide (CAMP) resistance - Haemophilus influenzae R2866 (nontypeable)
KEGG pathway hiz01503
Organism: Haemophilus influenzae R2866 (nontypeable) (Prokaryotes > Bacteria > other Gammaproteobacteria > Haemophilus)
Genes are placed on KEGG's reference pathway by orthology. The organism may not use every step.
Class: Human Diseases > Drug resistance: antimicrobial

## Interactions and regulation (reference wiring, genes placed by orthology)
  sapA binds sapB.
  yeiH binds the complex of sapB + sapC.
  sapD binds sapB.
  sapF binds sapC.
  cpxR induces expression of amiB and dsbA/R2866_1188 [dsbA].
  acrA binds acrB.
  lpxA activates KDO2-lipid A.

## Genes
  yeiH (R2866_1182): Conserved hypothetical protein [K19239]
  sapA (R2866_1177): Peptide ABC transporter system, periplasmic binding protein SapA [K19226]
  sapB (R2866_1178): Peptide ABC transporter system, permease protein SapB [K19227]
  sapC (R2866_1179): Peptide ABC transporter system, permease protein SapC [K19228]
  sapD (R2866_1180): Peptide ABC transporter system, ATPase protein SapD [K19229]
  sapF (R2866_1181): Peptide ABC transporter system, ATPase protein SapF [K19230]
  cpxR (R2866_1556): Response regulator CpxR [K07662]
  amiB (R2866_0638): N-acetylmuramoyl-L-alanine amidase [K01448; EC 3.5.1.28]
  R2866_1188: Conserved hypothetical protein [K03673; EC 1.8.4.15]
  dsbA (R2866_1548): Thiol:disulfide interchange protein DsbA [K03673; EC 1.8.4.15]
  acrA (R2866_1488): Multidrug efflux system protein AcrA [K03585]
  acrB (R2866_1487): Multidrug efflux system protein AcrB [K18138]
  lpxA (R2866_1340): UDP-N-acetylglucosamine acetyltransferase [K00677; EC 2.3.1.129]
